AGORA2 Escherichia coli EC1846: Vitamin A metabolism
Organism: Escherichia coli EC1846
4 reactions and 9 genes.

1. Retinol Dehydrogenase (All-Trans), EC 1.1.1.1, 1.1.1.105
   NAD+ + All-trans-Retinol <-> H+ + NADH + All-trans-Retinal  (cytosol)
   Genes: ECEC1846_RS23455 or ECEC1846_RS00980 or ECEC1846_RS04335 or ECEC1846_RS16090 or ECEC1846_RS17375
   Rhea 21287; KEGG R02124; MetaNetX MNXR103439

2. Retinol Isomerase (11-Cis), EC 5.2.1.7
   All-trans-Retinol <-> 11-cis-retinol  (cytosol)
   Genes: WP_001216325.1
   MetaNetX MNXR104002

3. Long-Chain-Alcohol O-Fatty-Acyltransferase, EC 2.3.1.75, 2.3.1.76, 2.3.1.135
   Palmitoyl-CoA (n-C16:0CoA) + 11-cis-retinol <-> 11-Cis-Retinyl-Palmitate + CoA  (cytosol)
   Genes: ECEC1846_RS11045 or WP_000086716.1 or WP_000582946.1
   KEGG R08381

4. Acyl-CoA:retinol O-acyltransferase
   Acyl coenzyme A + All-trans-Retinol <-> Retinyl Ester + CoA + H+  (cytosol)
   Genes: ECEC1846_RS11045 or WP_000086716.1 or WP_000582946.1